Lactobacillus gasseri ATCC 33323 (Tjmoutinho/Lactobacillus): Vitamin B6 metabolism
Organism: Lactobacillus gasseri ATCC 33323 = JCM 1131
6 reactions and 4 genes.
The model file names no subsystems; reactions are grouped by the subsystem or pathway that their identifiers have in BiGG, VMH, KEGG or MetaCyc, so a group may be only a fragment of its pathway.

1. D-erythrose 4-phosphate:NAD+ oxidoreductase (rxn01331_c), EC 1.2.1.72
   H2O + NAD + D-Erythrose4-phosphate → NADH + 2 H+ + 4-Phosphoerythronate  (cytosol)
   Genes: 324831_._13_._peg_._1298

2. ATP:pyridoxal 5'-phosphotransferase (rxn00124_c), EC 2.7.1.35
   ATP + Pyridoxal ⇌ ADP + Pyridoxal phosphate + H+  (cytosol)
   Genes: 324831_._13_._peg_._720 or 324831_._13_._peg_._1063

3. O-Phospho-4-hydroxy-L-threonine phospho-lyase (adding water) (rxn03446_c), EC 4.2.3.1
   H2O + 4-(Phosphonooxy)-threonine → Phosphate + 4-Hydroxy-L-threonine  (cytosol)
   Genes: 324831_._13_._peg_._1065

4. ATP:pyridoxine 5'-phosphotransferase (rxn01396_c), EC 2.7.1.-, 2.7.1.35
   ATP + Pyridoxol ⇌ ADP + H+ + Pyridoxine phosphate  (cytosol)
   Genes: 324831_._13_._peg_._720 or 324831_._13_._peg_._1063

5. ATP:pyridoxal 5'-phosphotransferase (rxn01807_c), EC 2.7.1.35
   ATP + PM ⇌ ADP + H+ + Pyridoxamine phosphate  (cytosol)
   Genes: 324831_._13_._peg_._720 or 324831_._13_._peg_._1063

6. Pyridoxal 5-phosphate synthase (rxn05144_c)
   L-Glutamine + Glyceraldehyde3-phosphate + D-Ribulose5-phosphate → 3 H2O + Phosphate + Pyridoxal phosphate + L-Glutamate + H+  (cytosol)

Genes: 324831_._13_._peg_._1298, 324831_._13_._peg_._720, 324831_._13_._peg_._1063, 324831_._13_._peg_._1065